CMP phosphorylation in an organism or community that the file does not name
Subsystem of BV (cumbof/muODE), a genome-scale metabolic model of an organism or community that the file does not name. It holds 15 reactions and 3 genes.

1. ATP:2'-deoxy-5-hydroxymethylcytidine-5'-diphosphate phosphotransferase, EC 2.7.4.6
   ATP + 2'-Deoxy-5-hydroxymethylcytidine-5'-diphosphate <=> ADP + 2'-Deoxy-5-hydroxymethylcytidine-5'-triphosphate  (cytosol)
   Genes: CP000139_1_484

2. ATP:UDP phosphotransferase, EC 2.7.4.6
   ATP + UDP <=> ADP + UTP  (cytosol)
   Genes: CP000139_1_484

3. ATP:UMP phosphotransferase, EC 2.7.4.22, 2.7.4.14
   H+ + ATP + UMP <=> ADP + UDP  (cytosol)
   Genes: CP000139_1_1902 or CP000139_1_1963

4. ATP:GDP phosphotransferase, EC 2.7.4.6
   ATP + GDP <=> ADP + GTP  (cytosol)
   Genes: CP000139_1_484

5. ATP:nucleoside-diphosphate phosphotransferase, EC 2.7.4.6
   ATP + NDP <=> ADP + NTP  (cytosol)
   Genes: CP000139_1_484

6. ATP:CMP phosphotransferase, EC 2.7.4.22, 2.7.4.14
   H+ + ATP + CMP => ADP + CDP  (cytosol)
   Genes: CP000139_1_1902 or CP000139_1_1963

7. ATP:CDP phosphotransferase, EC 2.7.4.6
   ATP + CDP <=> ADP + CTP  (cytosol)
   Genes: CP000139_1_484

8. ATP:IDP phosphotransferase, EC 2.7.4.6
   ATP + IDP <=> ADP + ITP  (cytosol)
   Genes: CP000139_1_484

9. ATP:dADP phosphotransferase, EC 2.7.4.6
   ATP + dADP <=> ADP + dATP  (cytosol)
   Genes: CP000139_1_484

10. ATP:dCMP phosphotransferase, EC 2.7.4.22, 2.7.4.14
   H+ + ATP + dCMP <=> ADP + dCDP  (cytosol)
   Genes: CP000139_1_1902 or CP000139_1_1963

11. ATP:dCDP phosphotransferase, EC 2.7.4.6
   ATP + dCDP <=> ADP + dCTP  (cytosol)
   Genes: CP000139_1_484

12. ATP:dGDP phosphotransferase, EC 2.7.4.6
   ATP + dGDP <=> ADP + dGTP  (cytosol)
   Genes: CP000139_1_484

13. ATP:dTDP phosphotransferase, EC 2.7.4.6
   ATP + dTDP <=> ADP + TTP  (cytosol)
   Genes: CP000139_1_484

14. ATP:dUDP phosphotransferase, EC 2.7.4.6
   ATP + dUDP <=> ADP + dUTP  (cytosol)
   Genes: CP000139_1_484

15. ATP:dIDP phosphotransferase, EC 2.7.4.6
   ATP + dIDP <=> ADP + dITP  (cytosol)
   Genes: CP000139_1_484